Cardiolipin Biosynthesis CL(i-12:0/a-25:0/a-13:0/a-13:0)[rac] (SMP0371671)

Organism: Homo sapiens
Category: Metabolite Pathway / Metabolic

Summary:
Cardiolipin (CL) is an important component of the inner mitochondrial membrane where it constitutes about 20% of the total lipid composition. It is essential for the optimal function of numerous enzymes that are involved in mitochondrial energy metabolism (Wikipedia). Cardiolipin biosynthesis occurs mainly in the mitochondria, but there also exists an alternative synthesis route for CDP-diacylglycerol that takes place in the endoplasmic reticulum. This second route may supplement this pathway. All membrane-localized enzymes are coloured dark green in the image. First, dihydroxyacetone phosphate (or glycerone phosphate) from glycolysis is used by the cytosolic enzyme glycerol-3-phosphate dehydrogenase [NAD(+)] to synthesize sn-glycerol 3-phosphate. Second, the mitochondrial outer membrane enzyme glycerol-3-phosphate acyltransferase esterifies an acyl-group to the sn-1 position of sn-glycerol 3-phosphate to form 1-acyl-sn-glycerol 3-phosphate (lysophosphatidic acid or LPA). Third, the enzyme 1-acyl-sn-glycerol-3-phosphate acyltransferase converts LPA into phosphatidic acid (PA or 1,2-diacyl-sn-glycerol 3-phosphate) by esterifying an acyl-group to the sn-2 position of the glycerol backbone. PA is then transferred to the inner mitochondrial membrane to continue cardiolipin synthesis. Fourth, magnesium-dependent phosphatidate cytidylyltransferase catalyzes the conversion of PA into CDP-diacylglycerol. Fifth, CDP-diacylglycerol--glycerol-3-phosphate 3-phosphatidyltransferase synthesizes phosphatidylglycerophosphate (PGP). Sixth, phosphatidylglycerophosphatase and protein-tyrosine phosphatase dephosphorylates PGP to form phosphatidylglycerol (PG). Last, cardiolipin synthase catalyzes the synthesis of cardiolipin by transferring a phosphatidyl group from a second CDP-diacylglycerol to PG. It requires a divalent metal cation cofactor.

Reactions among these elements:
1. Dihydroxyacetone phosphate + NADH => Glycerol 3-phosphate + NAD; catalysed by Glycerol-3-phosphate dehydrogenase [NAD(+)], cytoplasmic (GPD1)
2. Isododecanoyl-CoA + Glycerol 3-phosphate => Coenzyme A + LysoPA(i-12:0/0:0); catalysed by Glycerol-3-phosphate acyltransferase (GPAM)
3. LysoPA(i-12:0/0:0) + Anteisopentacosanoyl-CoA => PA(i-12:0/a-25:0) + Coenzyme A; catalysed by 1-Acyl-sn-glycerol-3-phosphate acyltransferase epsilon (AGPAT5)
4. Cytidine triphosphate + PA(i-12:0/a-25:0) => Pyrophosphate + CDP-DG(i-12:0/a-25:0); catalysed by Phosphatidate cytidylyltransferase 2 (CDS2)
5. CDP-DG(i-12:0/a-25:0) + Glycerol 3-phosphate => PGP(i-12:0/a-25:0) + Cytidine monophosphate; catalysed by CDP-diacylglycerol--glycerol-3-phosphate 3-phosphatidyltransferase, mitochondrial (PGS1)

Proteins:
Glycerol-3-phosphate dehydrogenase [NAD(+)], cytoplasmic (GPD1, P21695); 1-Acyl-sn-glycerol-3-phosphate acyltransferase epsilon (AGPAT5, Q9NUQ2); Phosphatidate cytidylyltransferase 2 (CDS2, O95674); CDP-diacylglycerol--glycerol-3-phosphate 3-phosphatidyltransferase, mitochondrial (PGS1, Q32NB8); Phosphatidylglycerophosphatase and protein-tyrosine phosphatase 1 (PTPMT1, Q8WUK0); Cardiolipin synthase (CRLS1, Q9UJA2); Glycerol-3-phosphate acyltransferase

Genes in the diagram:
GPAM

Metabolites:
Anteisopentacosanoyl-CoA; CDP-DG(a-13:0/a-13:0); CDP-DG(i-12:0/a-25:0); Coenzyme A; Cytidine monophosphate; Cytidine triphosphate; Dihydroxyacetone phosphate; Glycerol 3-phosphate; Hydrogen Ion; Isododecanoyl-CoA; LysoPA(i-12:0/0:0); NAD; NADH; PA(i-12:0/a-25:0); PG(16:0/16:0); PGP(i-12:0/a-25:0); Phosphate; Pyrophosphate; Water

References:
PMID 16678169, PMID 21173190, PMID 22409430, PMID 16460752, PMID 24549054, PMID 7772607, PMID 14702039, PMID 17974005